TCA cycle in Bacillus atrophaeus SRCM101359
Subsystem of EMBL GEMs Bacillus atrophaeus SRCM101359, a genome-scale metabolic model of Bacillus atrophaeus SRCM101359. It holds 3 reactions and 4 genes.
The model file names no subsystems; reactions are grouped by the subsystem or pathway that their identifiers have in BiGG, VMH, KEGG or MetaCyc, so a group may be only a fragment of its pathway.

1. Pyruvate carboxylase (PC), EC 6.4.1.1
   ATP + Bicarbonate + Pyruvate -> ADP + H+ + Oxaloacetate + Phosphate  (cytosol)
   Genes: pyc [WP_088117106_1] or (AAHT65_RS16970 [WP_003328769_1] and WP_088118485.1)

2. Pyruvate dehydrogenase (dihydrolipoamide dehydrogenase) reversible (PDHcr), EC 1.8.1.4
   NAD+ + Dihydrolipoamide -> H+ + NADH + Lipoamide  (cytosol)
   Genes: WP_088117775.1

3. Oxoglutarate dehydrogenase (lipoamide) (AKGDa), EC 1.2.4.2
   2-Oxoglutarate + H+ + Lipoamide <-> CO2 + S Succinyldihydrolipoamide  (cytosol)